1896981.0 (lanl/friendlyNets): Transport
Organism: Clostridium sp. 28_17
86 reactions and 12 genes.
The model file names no subsystems; reactions are grouped by the subsystem or pathway that their identifiers have in BiGG, VMH, KEGG or MetaCyc, so a group may be only a fragment of its pathway.

reaction | equation | compartment | EC | gene rule | PMID
rxn10344_c0: Lead (Pb+2) ABC transporter | Pb [cytosol] + H2O [cytosol] + ATP [cytosol] → Pb [extracellular space] + ADP [cytosol] + Phosphate [cytosol] + H+ [cytosol] | several | - | OKZ62412.1 or OKZ61520.1 | -
rxn05542_c0: oligopeptide-transporting ATPase | L-alanylglycine [extracellular space] + H2O [cytosol] + ATP [cytosol] → L-alanylglycine [cytosol] + ADP [cytosol] + Phosphate [cytosol] + H+ [cytosol] | several | 3.6.3.23, 3.A.1.5.- | OKZ63947.1 or OKZ61659.1 | -
rxn05545_c0: Dipeptide transport via ABC system (ala-thr) | ala-L-Thr-L [extracellular space] + H2O [cytosol] + ATP [cytosol] → ala-L-Thr-L [cytosol] + ADP [cytosol] + Phosphate [cytosol] + H+ [cytosol] | several | 3.A.1.5.- | OKZ63947.1 or OKZ61659.1 | -
rxn05541_c0: Dipeptide transport via ABC system (ala-glu) | ala-L-glu-L [extracellular space] + H2O [cytosol] + ATP [cytosol] → ala-L-glu-L [cytosol] + ADP [cytosol] + Phosphate [cytosol] + H+ [cytosol] | several | 3.A.1.5.- | OKZ63947.1 or OKZ61659.1 | -
rxn05647_c0: salicin transport via PEP:Pyr PTS | Phosphoenolpyruvate [cytosol] + Salicin [extracellular space] ⇌ Pyruvate [cytosol] + Salicin-6P [cytosol] | several | - | OKZ62113.1 | -
rxn05569_c0: D-glucosamine transport via PEP:Pyr PTS | GLUM [extracellular space] + Phosphoenolpyruvate [cytosol] ⇌ D-Glucosamine phosphate [cytosol] + Pyruvate [cytosol] | several | - | OKZ62113.1 | -
rxn05560_c0: D-fructose transport via PEP:Pyr PTS | D-Fructose [extracellular space] + Phosphoenolpyruvate [cytosol] ⇌ D-fructose-1-phosphate [cytosol] + Pyruvate [cytosol] | several | - | OKZ62115.1 or OKZ62115.1 or OKZ62115.1 or OKZ62113.1 | -
rxn05617_c0: mannitol transport via PEP:Pyr PTS | D-Mannitol [extracellular space] + Phosphoenolpyruvate [cytosol] ⇌ D-mannitol-1-phosphate [cytosol] + Pyruvate [cytosol] | several | - | OKZ62113.1 | -
rxn05607_c0: maltose transport via PEP:Pyr PTS | Maltose [extracellular space] + Phosphoenolpyruvate [cytosol] ⇌ maltose-6-phosphate [cytosol] + Pyruvate [cytosol] | several | - | OKZ62113.1 | -
rxn05655_c0: sucrose transport via PEP:Pyr PTS | Sucrose [extracellular space] + Phosphoenolpyruvate [cytosol] ⇌ 6-Phosphosucrose [cytosol] + Pyruvate [cytosol] | several | - | OKZ62113.1 | -
rxn05567_c0: Galactitol transport via PEP:Pyr PTS | Dulcose [extracellular space] + Phosphoenolpyruvate [cytosol] ⇌ Galactitol 1-phosphate [cytosol] + Pyruvate [cytosol] | several | - | OKZ62113.1 | -
rxn05485_c0: N-Acetyl-D-glucosamine transport via PEP:Pyr PTS | N-Acetyl-D-glucosamine [extracellular space] + Phosphoenolpyruvate [cytosol] ⇌ N-Acetyl-D-glucosamine 6-phosphate [cytosol] + Pyruvate [cytosol] | several | - | OKZ62113.1 | -
rxn05501_c0: arbutin transport via PEP:Pyr PTS | Ursin [extracellular space] + Phosphoenolpyruvate [cytosol] ⇌ Arbutin-6P [cytosol] + Pyruvate [cytosol] | several | - | OKZ62113.1 | -
rxn09242_c0: D-sorbitol transport via PEP:Pyr PTS (periplasm) | Sorbitol [extracellular space] + Phosphoenolpyruvate [cytosol] ⇌ Sorbitol 6-phosphate [cytosol] + Pyruvate [cytosol] | several | - | OKZ62113.1 | -
rxn05610_c0: D-mannose transport via PEP:Pyr PTS | D-Mannose [extracellular space] + Phosphoenolpyruvate [cytosol] ⇌ D-mannose-6-phosphate [cytosol] + Pyruvate [cytosol] | several | - | OKZ62113.1 | -
rxn05226_c0: D-glucose transport via PEP:Pyr PTS | D-Glucose [extracellular space] + Phosphoenolpyruvate [cytosol] ⇌ D-glucose-6-phosphate [cytosol] + Pyruvate [cytosol] | several | - | OKZ62113.1 | -
rxn02005_c0: trehalose transport via PEP:Pyr PTS | TRHL [extracellular space] + Phosphoenolpyruvate [cytosol] ⇌ Trehalose 6-phosphate [cytosol] + Pyruvate [cytosol] | several | - | OKZ62113.1 | -
rxn05516_c0: Cadmium-translocating P-type ATPase | Cd2+ [cytosol] + H2O [cytosol] + ATP [cytosol] → Cd2+ [extracellular space] + ADP [cytosol] + Phosphate [cytosol] + H+ [cytosol] | several | 3.6.3.3, 3.6.3.46, 3.A.3.-.- | OKZ62412.1 or OKZ61520.1 | -
rxn05298_c0: Na+/glutamate symport | L-Glutamate [extracellular space] + Na+ [extracellular space] ⇌ L-Glutamate [cytosol] + Na+ [cytosol] | several | - | OKZ62619.1 | -
rxn05539_c0: oligopeptide-transporting ATPase | Cys-Gly [extracellular space] + H2O [cytosol] + ATP [cytosol] → Cys-Gly [cytosol] + ADP [cytosol] + Phosphate [cytosol] + H+ [cytosol] | several | 3.6.3.23, 3.A.1.5.- | OKZ63947.1 or OKZ61659.1 | -
rxn05535_c0: oligopeptide-transporting ATPase | Gly-Met [extracellular space] + H2O [cytosol] + ATP [cytosol] → Gly-Met [cytosol] + ADP [cytosol] + Phosphate [cytosol] + H+ [cytosol] | several | 3.6.3.23, 3.A.1.5.- | OKZ63947.1 or OKZ61659.1 | -
rxn05145_c0: phosphate-transporting ATPase | Phosphate [extracellular space] + H2O [cytosol] + ATP [cytosol] → ADP [cytosol] + 2 Phosphate [cytosol] + H+ [cytosol] | several | 3.6.3.27, 3.A.1.7.-, 7.3.2.1 | OKZ62437.1 or OKZ63060.1 or OKZ61800.1 | -
rxn05533_c0: oligopeptide-transporting ATPase | ala-L-asp-L [extracellular space] + H2O [cytosol] + ATP [cytosol] → ala-L-asp-L [cytosol] + ADP [cytosol] + Phosphate [cytosol] + H+ [cytosol] | several | 3.6.3.23, 3.A.1.5.- | OKZ63947.1 or OKZ61659.1 | -
rxn12850_c0: Gly-Phe ABC transporters | Gly-Phe [extracellular space] + H2O [cytosol] + ATP [cytosol] → ADP [cytosol] + Phosphate [cytosol] + H+ [cytosol] + Gly-Phe [cytosol] | several | 3.A.1.5.- | OKZ63947.1 or OKZ61659.1 | -
rxn12848_c0: Gly-Cys ABC transporters | Gly-Cys [extracellular space] + H2O [cytosol] + ATP [cytosol] → ADP [cytosol] + Phosphate [cytosol] + H+ [cytosol] + Gly-Cys [cytosol] | several | 3.A.1.5.- | OKZ63947.1 or OKZ61659.1 | -
rxn05547_c0: oligopeptide-transporting ATPase | Gly-Gln [extracellular space] + H2O [cytosol] + ATP [cytosol] → ADP [cytosol] + Phosphate [cytosol] + H+ [cytosol] + Gly-Gln [cytosol] | several | 3.6.3.23, 3.A.1.5.- | OKZ63947.1 or OKZ61659.1 | -
rxn12851_c0: Gly-Try ABC transporters | Gly-Tyr [extracellular space] + H2O [cytosol] + ATP [cytosol] → ADP [cytosol] + Phosphate [cytosol] + H+ [cytosol] + Gly-Tyr [cytosol] | several | 3.A.1.5.- | OKZ63947.1 or OKZ61659.1 | -
rxn08241_c0: cobalt (Co+2) transport via diffusion (extracellular to periplasm) | Co2+ [cytosol] ⇌ Co2+ [extracellular space] | several | - | OKZ61724.1 | -
rxn08715_c0: Mercury (Hg+2) ABC transporter (periplasm) | Hg2+ [cytosol] + H2O [cytosol] + ATP [cytosol] → Hg2+ [extracellular space] + ADP [cytosol] + Phosphate [cytosol] + H+ [cytosol] | several | - | OKZ62412.1 or OKZ61520.1 | -
rxn05544_c0: oligopeptide-transporting ATPase | Ala-Leu [extracellular space] + H2O [cytosol] + ATP [cytosol] → ADP [cytosol] + Phosphate [cytosol] + H+ [cytosol] + Ala-Leu [cytosol] | several | 3.6.3.23, 3.A.1.5.- | OKZ63947.1 or OKZ61659.1 | -
rxn05537_c0: oligopeptide-transporting ATPase | gly-asp-L [extracellular space] + H2O [cytosol] + ATP [cytosol] → ADP [cytosol] + Phosphate [cytosol] + H+ [cytosol] + gly-asp-L [cytosol] | several | 3.6.3.23 | OKZ63947.1 or OKZ61659.1 | -
rxn05538_c0: Dipeptide transport via ABC system (gly-pro-L) | gly-pro-L [extracellular space] + H2O [cytosol] + ATP [cytosol] → ADP [cytosol] + Phosphate [cytosol] + H+ [cytosol] + gly-pro-L [cytosol] | several | 3.A.1.5.- | OKZ63947.1 or OKZ61659.1 | -
rxn12849_c0: Gly-Leu ABC transporters | Gly-Leu [extracellular space] + H2O [cytosol] + ATP [cytosol] → ADP [cytosol] + Phosphate [cytosol] + H+ [cytosol] + Gly-Leu [cytosol] | several | 3.A.1.5.- | OKZ63947.1 or OKZ61659.1 | -
rxn05534_c0: Dipeptide transport via ABC system (gly-glu) | gly-glu-L [extracellular space] + H2O [cytosol] + ATP [cytosol] → ADP [cytosol] + Phosphate [cytosol] + H+ [cytosol] + gly-glu-L [cytosol] | several | - | OKZ63947.1 or OKZ61659.1 | -
rxn05540_c0: oligopeptide-transporting ATPase | Ala-Gln [extracellular space] + H2O [cytosol] + ATP [cytosol] → ADP [cytosol] + Phosphate [cytosol] + H+ [cytosol] + Ala-Gln [cytosol] | several | 3.6.3.23, 3.A.1.5.- | OKZ63947.1 or OKZ61659.1 | -
rxn05536_c0: Dipeptide transport via ABC system (met-ala) | met-L-ala-L [extracellular space] + H2O [cytosol] + ATP [cytosol] → ADP [cytosol] + Phosphate [cytosol] + H+ [cytosol] + met-L-ala-L [cytosol] | several | 3.A.1.5.- | OKZ63947.1 or OKZ61659.1 | -
rxn05546_c0: Dipeptide transport via ABC system (gly-asn) | gly-asn-L [extracellular space] + H2O [cytosol] + ATP [cytosol] → gly-asn-L [cytosol] + ADP [cytosol] + Phosphate [cytosol] + H+ [cytosol] | several | 3.A.1.5.- | OKZ63947.1 or OKZ61659.1 | -
rxn05206_c0: Potassium uptake | K+ [extracellular space] ⇌ K+ [cytosol] | several | 1.A.1.-.- | OKZ61401.1 | -
rxn05543_c0: oligopeptide-transporting ATPase | Ala-His [extracellular space] + H2O [cytosol] + ATP [cytosol] → ADP [cytosol] + Phosphate [cytosol] + H+ [cytosol] + Ala-His [cytosol] | several | 3.6.3.23, 3.A.1.5.- | OKZ63947.1 or OKZ61659.1 | -
rxn05319_c0: H2Ot5 | H2O [cytosol] → H2O [extracellular space] | several | - | - | -
rxn05195_c0: ATP phosphohydrolase (ferric-ion-transporting) | fe3 [extracellular space] + H2O [cytosol] + ATP [cytosol] → fe3 [cytosol] + ADP [cytosol] + Phosphate [cytosol] + H+ [cytosol] | several | 3.6.3.30, 7.2.2.e | - | -
rxn05467_c0: CO2 transporter via diffusion | CO2 [extracellular space] ⇌ CO2 [cytosol] | several | - | - | -
rxn12549_c0: 4-Hydroxybenzoate transport via proton symport | H+ [extracellular space] + 4-Hydroxybenzoate [extracellular space] → 4-Hydroxybenzoate [cytosol] + H+ [cytosol] | several | - | - | -
rxn05497_c0: AMP transport in/out via proton symport | AMP [extracellular space] + H+ [extracellular space] → AMP [cytosol] + H+ [cytosol] | several | - | - | -
rxn10832_c0: CoA transporter | CoA [extracellular space] → CoA [cytosol] | several | - | - | -
rxn08376_c0: deoxyuridine transport in via proton symport (periplasm) | H+ [extracellular space] + Deoxyuridine [extracellular space] → H+ [cytosol] + Deoxyuridine [cytosol] | several | - | - | -
rxn05687_c0: Transport of putrescine, extracellular | H+ [extracellular space] + Putrescine [extracellular space] → H+ [cytosol] + Putrescine [cytosol] | several | - | - | -
rxn05514_c0: calcium transport in/out via proton antiporter | Ca2+ [extracellular space] + H+ [cytosol] → Ca2+ [cytosol] + H+ [extracellular space] | several | 2.A.19.-.- | - | -
rxn08680_c0: GTP transport via diffusion (extracellular to periplasm) | GTP [extracellular space] → GTP [cytosol] | several | - | - | -
rxn09689_c0: Transport of 7,8-diaminononanoate, extracellular | 7-8-Diaminononanoate [cytosol] + H+ [cytosol] → H+ [extracellular space] + 7-8-Diaminononanoate [extracellular space] | several | - | - | -
rxn09696_c0: S-adenosylmethionine permease SAM3 | S-Adenosyl-L-methionine [extracellular space] + H+ [extracellular space] → S-Adenosyl-L-methionine [cytosol] + H+ [cytosol] | several | - | - | -
rxn05184_c0: Choline ABC transport | H2O [cytosol] + ATP [cytosol] + Choline sulfate [extracellular space] → Choline sulfate [cytosol] + ADP [cytosol] + Phosphate [cytosol] + H+ [cytosol] | several | - | - | -
rxn05244_c0: Branched chain amino acid:H+ symporter (Isoleucine) | H+ [extracellular space] + L-Isoleucine [extracellular space] → H+ [cytosol] + L-Isoleucine [cytosol] | several | - | - | -
rxn09686_c0: dTTP reversible uniport | TTP [extracellular space] → TTP [cytosol] | several | - | - | -
rxn05175_c0: spermidine transport via ABC system | H2O [cytosol] + ATP [cytosol] + Spermidine [extracellular space] → ADP [cytosol] + Phosphate [cytosol] + H+ [cytosol] + Spermidine [cytosol] | several | 3.6.3.31 | - | -
rxn05303_c0: ARGt2 | L-Arginine [extracellular space] + H+ [extracellular space] → L-Arginine [cytosol] + H+ [cytosol] | several | - | - | -
rxn08323_c0: deoxyguanosine transport in via proton symport (periplasm) | H+ [extracellular space] + Deoxyguanosine [extracellular space] → H+ [cytosol] + Deoxyguanosine [cytosol] | several | - | - | -
rxn05645_c0: riboflavin transport in via proton symport | H+ [extracellular space] + Riboflavin [extracellular space] → H+ [cytosol] + Riboflavin [cytosol] | several | - | - | -
rxn05148_c0: Heme transport via ABC system | H2O [cytosol] + ATP [cytosol] + Heme [extracellular space] → ADP [cytosol] + Phosphate [cytosol] + Heme [cytosol] + H+ [cytosol] | several | - | - | -
rxn09657_c0: Thiamine transporter | H+ [extracellular space] + Thiamin [extracellular space] → Thiamin [cytosol] + H+ [cytosol] | several | - | - | -
rxn08854_c0: L-lysine transport in via proton symport (periplasm) | L-Lysine [extracellular space] + H+ [extracellular space] → L-Lysine [cytosol] + H+ [cytosol] | several | - | - | -
rxn05519_c0: chorismate transport in/out via proton symport | H+ [extracellular space] + Chorismate [extracellular space] → Chorismate [cytosol] + H+ [cytosol] | several | - | - | -
rxn05315_c0: ZN2t4 | Zn2+ [extracellular space] + H+ [cytosol] + K+ [cytosol] → Zn2+ [cytosol] + H+ [extracellular space] + K+ [extracellular space] | several | - | - | -
rxn05663_c0: L-tryptophan transport in via proton symport | L-Tryptophan [extracellular space] + H+ [extracellular space] → L-Tryptophan [cytosol] + H+ [cytosol] | several | 2.A.3.1.- | - | -
rxn13360_c0: NADP transporter | NADP [extracellular space] → NADP [cytosol] | several | - | - | -
rxn05579_c0: Glycine betaine transport via proton symport, reversible | H+ [extracellular space] + BET [extracellular space] → H+ [cytosol] + BET [cytosol] | several | 2.A.1.6.- | - | -
rxn05618_c0: manganese transport in via proton symport | Mn2+ [extracellular space] + H+ [extracellular space] → Mn2+ [cytosol] + H+ [cytosol] | several | 2.A.55.-.- | - | -
rxn09701_c0: Transport of 8-amino-7-oxononanoate, extracellular | H+ [extracellular space] + 8-Amino-7-oxononanoate [extracellular space] → H+ [cytosol] + 8-Amino-7-oxononanoate [cytosol] | several | - | - | -
rxn12647_c0: Dinucleoside transport (dATP) | dATP [extracellular space] → dATP [cytosol] | several | - | - | -
rxn08304_c0: M-diaminopimelic acid ABC transport (periplasm) | H2O [cytosol] + ATP [cytosol] + meso-2,6-Diaminopimelate [extracellular space] → ADP [cytosol] + Phosphate [cytosol] + H+ [cytosol] + meso-2,6-Diaminopimelate [cytosol] | several | 7.4.2.- | - | -
rxn05669_c0: L-valine transport in via proton symport | H+ [extracellular space] + L-Valine [extracellular space] → H+ [cytosol] + L-Valine [cytosol] | several | - | - | -
rxn05255_c0: folate transport via proton simport | H+ [extracellular space] + Folate [extracellular space] → H+ [cytosol] + Folate [cytosol] | several | - | - | -
rxn13195_c0: 2obut transporter (mitochondrial) | 2-Oxobutyrate [cytosol] → 2-Oxobutyrate [extracellular space] | several | - | - | -
rxn07917_c0: 1,2 diacylglycerol transport via flipping (periplasm to cytoplasm, n-C18:0) | 1,2-Diacyl-sn-glycerol dioctadecanoyl [extracellular space] → 1,2-Diacyl-sn-glycerol dioctadecanoyl [cytosol] | several | - | - | -
rxn08676_c0: Reduced glutathione via ABC system (periplasm) | H2O [cytosol] + ATP [cytosol] + GSH [extracellular space] → ADP [cytosol] + Phosphate [cytosol] + GSH [cytosol] + H+ [cytosol] | several | 7.4.2.i | - | -
rxn08233_c0: Chloride/proton antiport | H+ [cytosol] + 2 Cl- [extracellular space] → H+ [extracellular space] + 2 Cl- [cytosol] | several | - | - | -
rxn29260_c0: TRANS-RXNBWI-115525 | H+ [cytosol] + fe3 [extracellular space] → H+ [extracellular space] + fe3 [cytosol] | several | - | - | -
rxn08473_c0: Transport of Fe2+ | H+ [extracellular space] + Fe2+ [extracellular space] → H+ [cytosol] + Fe2+ [cytosol] | several | - | - | -
rxn10154_c0: succinate transport via proton symport (2 H) | Succinate [extracellular space] + 2 H+ [extracellular space] → Succinate [cytosol] + 2 H+ [cytosol] | several | - | - | -
rxn10481_c0: Copper transport via ABC system | Cu2+ [extracellular space] + H2O [cytosol] + ATP [cytosol] → Cu2+ [cytosol] + ADP [cytosol] + Phosphate [cytosol] + H+ [cytosol] | several | - | OKZ62412.1 or OKZ61520.1 | -
rxn05528_c0: Copper-transporting ATPase | H2O [cytosol] + ATP [cytosol] + Cu2+ [cytosol] → ADP [cytosol] + Phosphate [cytosol] + Cu2+ [extracellular space] + H+ [cytosol] | several | 3.6.3.-, 3.6.3.4, 3.A.3.-.- | OKZ62412.1 or OKZ61520.1 | -
rxn05616_c0: magnesium transport in/out via permease (no H+) | Mg [cytosol] ⇌ Mg [extracellular space] | several | 1.A.35.-.- | OKZ61724.1 | -
rxn08924_c0: Mg2+-importing ATPase | H2O [cytosol] + ATP [cytosol] + Mg [extracellular space] → ADP [cytosol] + Phosphate [cytosol] + H+ [cytosol] + Mg [cytosol] | several | 3.6.3.2, 7.2.2.m | - | -
rxn08921_c0: magnesium (Mg+2) transport in/out via proton antiport (periplasm) | 2 H+ [cytosol] + Mg [extracellular space] → 2 H+ [extracellular space] + Mg [cytosol] | several | - | - | -
rxn14424_c0: cytochrome-aa oxidase (2 protons translocated) | cytochrome-aa-red [cytosol] + 0.5 O2 [cytosol] + 4 H+ [cytosol] → cytochrome-aa-ox [cytosol] + H2O [cytosol] + 2 H+ [extracellular space] | several | - | - | -
rxn14423_c0: cytochrome-aa reductase (menaquinol: 2 protons) | Menaquinol 8 [cytosol] + cytochrome-aa-ox [cytosol] → 2 H+ [extracellular space] + Menaquinone 8 [cytosol] + cytochrome-aa-red [cytosol] | several | - | - | -

Genes: OKZ62412.1, OKZ61520.1, OKZ63947.1, OKZ61659.1, OKZ62113.1, OKZ62115.1, OKZ62619.1, OKZ62437.1, OKZ63060.1, OKZ61800.1, OKZ61724.1, OKZ61401.1